A KEGG organism pathway
Organism: Shigella flexneri Shi06HN006 (serotype Yv) (Prokaryotes > Bacteria > Enterobacteria > Shigella)
Genes are placed on KEGG's reference pathway by orthology. The organism may not use every step.

Reaction sequence 1:
1. L-Lysine => Cadaverine. L-Lysine <=> Cadaverine + CO2 (R00462, EC 4.1.1.18). Catalysed by lysine decarboxylase: SFyv_0244.
2. Cadaverine => 5-Aminopentanal. Cadaverine + 2-Oxoglutarate <=> 5-Aminopentanal + L-Glutamate (R12214, EC 2.6.1.82). Catalysed by putrescine aminotransferase: SFyv_4521.
3. 5-Aminopentanal => 5-Aminopentanoate. 5-Aminopentanal + NAD+ + H2O <=> 5-Aminopentanoate + NADH + H+ (R12215, EC 1.2.1.19). Catalysed by aminobutyraldehyde dehydrogenase: SFyv_2596.
4. 5-Aminopentanoate <=> 5-Oxopentanoate. 5-Aminopentanoate + 2-Oxoglutarate <=> 5-Oxopentanoate + L-Glutamate (R02274, EC 2.6.1.48). Catalysed by 4-aminobutyrate aminotransferase / (S)-3-amino-2-methylpropionate transaminase / 5-aminovalerate transaminase: SFyv_3900.
5. 5-Oxopentanoate <=> Glutarate. 5-Oxopentanoate + NAD+ + H2O <=> Glutarate + NADH + H+ (R02401, EC 1.2.1.20). Catalysed by succinate-semialdehyde dehydrogenase / glutarate-semialdehyde dehydrogenase: SFyv_3896, SFyv_3897.
6. Glutarate + 2-Oxoglutarate => (S)-2-Hydroxyglutarate + Succinate. Glutarate + 2-Oxoglutarate + Oxygen <=> (S)-2-Hydroxyglutarate + Succinate + CO2 (R12216, EC 1.14.11.64). Catalysed by glutarate dioxygenase: SFyv_3891.
7. (S)-2-Hydroxyglutarate => 2-Oxoglutarate. (S)-2-Hydroxyglutarate + Quinone <=> 2-Oxoglutarate + Hydroquinone (R12217, EC 1.1.5.13). Catalysed by (S)-2-hydroxyglutarate dehydrogenase: SFyv_3894.

Reaction sequence 2 (genes listed for only part of it):
1. L-Lysine => 5-Aminopentanamide. Reaction R00449. No gene is listed for this step.
2. 5-Aminopentanamide => 5-Aminopentanoate. Reaction R02273. No gene is listed for this step.
3. 5-Aminopentanoate <=> 5-Oxopentanoate. Reaction R02274 (SFyv_3900), as in step 4 of reaction sequence 1.
4. 5-Oxopentanoate <=> Glutarate. Reaction R02401 (SFyv_3896, SFyv_3897), as in step 5 of reaction sequence 1.
5. Glutarate + 2-Oxoglutarate => (S)-2-Hydroxyglutarate + Succinate. Reaction R12216 (SFyv_3891), as in step 6 of reaction sequence 1.
6. (S)-2-Hydroxyglutarate => 2-Oxoglutarate. Reaction R12217 (SFyv_3894), as in step 7 of reaction sequence 1.
7. From the product of step 4: Glutarate => Glutaryl-CoA. Reaction R13035. No gene is listed for this step.
8. Glutaryl-CoA => Crotonoyl-CoA. Reaction R02488. No gene is listed for this step.
9. Crotonoyl-CoA => (S)-3-Hydroxybutanoyl-CoA. (S)-3-Hydroxybutanoyl-CoA <=> Crotonoyl-CoA + H2O (R03026, EC 4.2.1.17). Catalysed by 3-hydroxyacyl-CoA dehydrogenase / enoyl-CoA hydratase / 3-hydroxybutyryl-CoA epimerase: SFyv_3510; 3-hydroxyacyl-CoA dehydrogenase / enoyl-CoA hydratase / 3-hydroxybutyryl-CoA epimerase / enoyl-CoA isomerase: SFyv_5659.
10. (S)-3-Hydroxybutanoyl-CoA <=> Acetoacetyl-CoA. (S)-3-Hydroxybutanoyl-CoA + NAD+ <=> Acetoacetyl-CoA + NADH + H+ (R01975, EC 1.1.1.35). Catalysed by 3-hydroxyacyl-CoA dehydrogenase / enoyl-CoA hydratase / 3-hydroxybutyryl-CoA epimerase: SFyv_3510; 3-hydroxyacyl-CoA dehydrogenase / enoyl-CoA hydratase / 3-hydroxybutyryl-CoA epimerase / enoyl-CoA isomerase: SFyv_5659.
11. Acetoacetyl-CoA => Acetyl-CoA. 2 Acetyl-CoA <=> CoA + Acetoacetyl-CoA (R00238, EC 2.3.1.9). Catalysed by acetyl-CoA C-acetyltransferase: SFyv_4141.

Further reactions:
L-Lysine <=> D-Lysine (R00460, EC 5.1.1.10). Catalysed by amino-acid racemase: SFyv_4136.
2-Oxoadipate => (R)-2-Hydroxyglutarate. 2-Oxoadipate + Oxygen <=> (R)-2-Hydroxyglutarate + CO2 (R13011, EC 1.13.11.93). Catalysed by 2-oxoadipate dioxygenase/decarboxylase: SFyv_2618.
(R)-2-Hydroxyglutarate <=> 2-Oxoglutarate (R13036, EC 1.1.-.-). Catalysed by (R)-2-hydroxyglutarate dehydrogenase: SFyv_2515.
[Dihydrolipoyllysine-residue succinyltransferase] S-glutaryldihydrolipoyllysine => Glutaryl-CoA. Glutaryl-CoA + Enzyme N6-(dihydrolipoyl)lysine <=> CoA + [Dihydrolipoyllysine-residue succinyltransferase] S-glutaryldihydrolipoyllysine (R02571, EC 2.3.1.61). Catalysed by 2-oxoglutarate dehydrogenase E2 component (dihydrolipoamide succinyltransferase): SFyv_0801.
Enzyme N6-(dihydrolipoyl)lysine => Enzyme N6-(lipoyl)lysine. Enzyme N6-(dihydrolipoyl)lysine + NAD+ <=> Enzyme N6-(lipoyl)lysine + NADH + H+ (R07618, EC 1.8.1.4). Catalysed by dihydrolipoyl dehydrogenase: SFyv_0147.

Name of this pathway: Lysine degradation - Shigella flexneri Shi06HN006 (serotype Yv)
KEGG pathway sfs00310
Class: Metabolism > Amino acid metabolism

Modules complete in this genome:
Lysine degradation, bacteria, L-lysine => succinate (M00956)
